One subsystem of Path2Models BMID000000141942, a genome-scale metabolic model of Xanthomonas campestris pv. campestris (strain 8004): 97 reactions and 113 genes.
The model assigns no subsystems; reactions are grouped by the KEGG pathway of their KEGG reaction, so a group may be only a fragment of its pathway. Arrows are two-way because the pipeline did not curate directions.

- pyruvate + ATP <-> H(+) + ADP + phosphoenolpyruvate in the intracellular. ATP:pyruvate 2-O-phosphotransferase (EC 2.7.1.40), encoded by XC_0978 or XC_2203 or XC_1952 or MetaCyc_GCQG_976_MONOMER.
- H(+) + pyruvate + GTP <-> H(+) + GDP(2-) + phosphoenolpyruvate in the intracellular. GTP:pyruvate 2-O-phosphotransferase (EC 2.7.1.40), encoded by XC_0978 or XC_2203.
- thioredoxin + GDP(2-) <-> thioredoxin disulfide + H2O + dGDP in the intracellular. 2'-Deoxyguanosine 5'-diphosphate:oxidized-thioredoxin 2'-oxidoreductase (EC 1.17.4.1), encoded by XC_4075 or XC_4076.
- dGDP + ADP <-> ATP + dGMP(2-) in the intracellular. ATP:dGMP phosphotransferase (EC 2.7.4.12, 2.7.4.8), encoded by XC_0958.
- H2O + dGMP(2-) <-> 2'-deoxyguanosine + phosphate in the intracellular. 2'-Deoxyguanosine 5'-monophosphate phosphohydrolase (EC 3.1.3.2, 3.1.3.31, 3.1.3.5, 3.1.3.6, 3.6.1.11), encoded by XC_2525 or XC_2687.
- H(+) + dGMP(2-) + ADP <-> ATP + 2'-deoxyguanosine in the intracellular. ATP:deoxyguanosine 5'-phosphotransferase (EC 2.7.1.113, 2.7.1.74), encoded by XC_2525 or XC_2687.
- guanine + 2-deoxy-alpha-D-ribose 1-phosphate(2-) <-> 2'-deoxyguanosine + phosphate in the intracellular. Deoxyguanosine:orthophosphate ribosyltransferase (EC 2.4.2.1, 2.4.2.4), encoded by MetaCyc_GCQG_2969_MONOMER.
- H2O + dGTP(3-) <-> H(+) + diphosphate(3-) + dGMP(2-) in the intracellular. 2'-Deoxyguanosine 5'-triphosphate diphosphohydrolase (EC 3.5.4.25, 3.6.1.-, 3.6.1.19, 3.6.1.23, 3.6.1.55, 3.6.1.56), encoded by XC_0962.
- H2O + L-glutamine zwitterion + 5-phosphoribosyl diphosphate <-> diphosphate(3-) + 5-phosphonato-D-ribosylaminium(1-) + L-glutamate in the intracellular. 5-phosphoribosylamine:diphosphate phospho-alpha-D-ribosyltransferase (glutamate-amidating) (EC 2.4.2.14), encoded by XC_3282 or MetaCyc_GCQG_3305_MONOMER.
- H2O + 5'-xanthylate(2-) + ATP + L-glutamine zwitterion <-> 2 H(+) + diphosphate(3-) + GMP(3-) + AMP + L-glutamate in the intracellular. Xanthosine-5'-phosphate:L-glutamine amido-ligase (AMP-forming) (EC 6.3.4.1, 6.3.5.2), encoded by XC_1935 or XC_4180 or MetaCyc_GCQG_1771_MONOMER or MetaCyc_GCQG_1939_MONOMER or MetaCyc_GCQG_4211_MONOMER.
- H2O + ATP + L-glutamine zwitterion + N(2)-formyl-N(1)-(5-phospho-D-ribosyl)glycinamide(2-) <-> H(+) + 2-(Formamido)-N1-(5-prime-phosphoribosyl)acetamidine + ADP + L-glutamate + phosphate in the intracellular. 5'-Phosphoribosylformylglycinamide:L-glutamine amido-ligase (ADP-forming) (EC 6.3.5.3), encoded by XC_3578 or MetaCyc_GCQG_3603_MONOMER.
- H(+) + ATP + 2-(Formamido)-N1-(5-prime-phosphoribosyl)acetamidine <-> H(+) + 5-amino-1-(5-phosphonato-D-ribosyl)imidazol-3-ium + ADP + phosphate in the intracellular. 2-(Formamido)-N1-(5-phosphoribosyl)acetamidine cyclo-ligase (ADP-forming) (EC 6.3.3.1), encoded by XC_1324 or MetaCyc_GCQG_1323_MONOMER.
- 2 H(+) + 5-carboxylatoamino-1-(5-O-phosphonato-D-ribosyl)imidazole(3-) + ADP + phosphate <-> ATP + 5-amino-1-(5-phosphonato-D-ribosyl)imidazol-3-ium + bicarbonate in the intracellular. 5-amino-1-(5-phospho-D-ribosyl)imidazole:carbon-dioxide ligase (ADP-forming) (EC 6.3.4.18), encoded by XC_1614 or MetaCyc_GCQG_1614_MONOMER.
- 2 H(+) + 5-amino-1-(5-phosphonato-D-ribosyl)imidazole-4-carboxylate <-> CO(2) + 5-amino-1-(5-phosphonato-D-ribosyl)imidazol-3-ium in the intracellular. 1-(5-phospho-D-ribosyl)-5-amino-4-imidazolecarboxylate carboxy-lyase (EC 4.1.1.21), encoded by MetaCyc_GCQG_1613_MONOMER or MetaCyc_GCQG_1614_MONOMER.
- 2 H(+) + H2O + allantoate <-> CO(2) + NH4(+) + (S)-2-ureidoglycine in the intracellular. allantoate amidinohydrolase (decarboxylating) (EC 3.5.3.9), encoded by XC_0294 or MetaCyc_GCQG_291_MONOMER.
- H2O + (S)-2-ureidoglycine <-> NH4(+) + (-)-ureidoglycolate in the intracellular. Ureidoglycine aminohydrolase (EC 3.5.3.-, 3.5.3.9), no gene assigned.
- H(+) + H2O + 2'-deoxyadenosine <-> NH4(+) + 2'-deoxyinosine in the intracellular. Deoxyadenosine aminohydrolase (EC 3.5.4.17, 3.5.4.4), encoded by XC_0304 or MetaCyc_GCQG_301_MONOMER.
- hypoxanthine + 2-deoxy-alpha-D-ribose 1-phosphate(2-) <-> phosphate + 2'-deoxyinosine in the intracellular. Deoxyinosine:orthophosphate ribosyltransferase (EC 2.4.2.1, 2.4.2.4), encoded by MetaCyc_GCQG_2969_MONOMER.
- H(+) + H2O + adenosine <-> NH4(+) + inosine in the intracellular. Adenosine aminohydrolase (EC 3.5.4.4), encoded by XC_0304 or MetaCyc_GCQG_301_MONOMER.
- inosine + phosphate <-> IMP(2-) + H2O in the intracellular. Inosine 5'-monophosphate phosphohydrolase (EC 3.1.3.1, 3.1.3.31, 3.1.3.5), encoded by XC_2525 or XC_2687 or MetaCyc_GCQG_2699_MONOMER.
- H(+) + IMP(2-) + L-aspartate(1-) + GTP <-> 2 H(+) + GDP(2-) + N(6)-(1,2-dicarboxylatoethyl)-AMP(4-) + phosphate in the intracellular. IMP:L-aspartate ligase (GDP-forming) (EC 6.3.4.4), encoded by XC_3193 or MetaCyc_GCQG_3205_MONOMER.
- AMP + fumarate(2-) <-> N(6)-(1,2-dicarboxylatoethyl)-AMP(4-) in the intracellular. N6-(1,2-dicarboxyethyl)AMP AMP-lyase (fumarate-forming) (EC 4.3.2.2), encoded by XC_2744 or MetaCyc_GCQG_2757_MONOMER.
- H(+) + GMP(3-) + ATP <-> GDP(2-) + ADP in the intracellular. ATP:GMP phosphotransferase (EC 2.7.4.8), encoded by XC_0958 or MetaCyc_GCQG_956_MONOMER.
- H(+) + guanosine 3',5'-bis(diphosphate) + H2O <-> diphosphate(3-) + GDP(2-) in the intracellular. guanosine-3',5'-bis(diphosphate) 3'-diphosphohydrolase (EC 3.1.7.2), encoded by XC_0956 or MetaCyc_GCQG_954_MONOMER.
- A 3'-phosphopolynucleotide + phosphate <-> GDP(2-) + A 3'-phosphopolynucleotide in the intracellular. polyribonucleotide:phosphate guanylyltransferase (EC 2.7.7.8), encoded by XC_1609.
- A 3'-phosphopolynucleotide + phosphate <-> A 3'-phosphopolynucleotide + ADP in the intracellular. polyribonucleotide:phosphate adenylyltransferase (EC 2.7.7.8), encoded by XC_1609.
- ATP + A 3'-phosphopolynucleotide <-> diphosphate(3-) + A 3'-phosphopolynucleotide in the intracellular. ATP:polynucleotide adenylyltransferase (EC 2.7.7.19, 2.7.7.48, 2.7.7.6), encoded by XC_0957 or XC_3316 or XC_3346 or XC_3347.
- A 3'-phosphopolynucleotide + GTP <-> diphosphate(3-) + A 3'-phosphopolynucleotide in the intracellular. GTP:RNA guanylyltransferase (DNA-directed) (EC 2.7.7.48, 2.7.7.6), encoded by XC_0957 or XC_3316 or XC_3346 or XC_3347.
- ATP <-> diphosphate(3-) + 3',5'-cyclic AMP(1-) in the intracellular. ATP diphosphate-lyase (cyclizing; 3',5'-cyclic-AMP-forming) (EC 4.6.1.1), encoded by XC_2962.
- diphosphate(3-) + DNA <-> dATP + DNA in the intracellular. Deoxyadenosine 5'-triphosphate:DNA deoxynucleotidyltransferase (DNA-directed) (EC 2.7.7.7), encoded by XC_0002 or XC_1499 or XC_2880 or XC_3222 or XC_3244 or XC_3255 or XC_3586 or XC_4109.
- ATP + dADP <-> dATP + ADP in the intracellular. ATP:dADP phosphotransferase (EC 2.7.4.6), encoded by XC_2203 or XC_0978 or MetaCyc_GCQG_2215_MONOMER.
- pyruvate + dATP <-> H(+) + dADP + phosphoenolpyruvate in the intracellular. dATP:pyruvate 2-O-phosphotransferase (EC 2.7.1.40), encoded by XC_0978 or XC_2203.
- thioredoxin + ADP <-> thioredoxin disulfide + H2O + dADP in the intracellular. 2'-Deoxyadenosine 5'-diphosphate:oxidized-thioredoxin 2'-oxidoreductase (EC 1.17.4.1), encoded by XC_4075 or XC_4076 or MetaCyc_GCQG_4107_MONOMER or MetaCyc_GCQG_4108_MONOMER.
- dADP + ADP <-> ATP + dAMP in the intracellular. ATP:dAMP phosphotransferase (EC 2.7.4.11, 2.7.4.3), encoded by XC_0873.
- H2O + dAMP <-> 2'-deoxyadenosine + phosphate in the intracellular. 2'-Deoxyadenosine 5'-monophosphate phosphohydrolase (EC 3.1.3.5), encoded by XC_2525 or XC_2687.
- H(+) + dAMP + ADP <-> ATP + 2'-deoxyadenosine in the intracellular. ATP:deoxyadenosine 5'-phosphotransferase (EC 2.7.1.74, 2.7.1.76), encoded by XC_2525 or XC_2687.
- adenine + 2-deoxy-alpha-D-ribose 1-phosphate(2-) <-> 2'-deoxyadenosine + phosphate in the intracellular. Deoxyadenosine:orthophosphate ribosyltransferase (EC 2.4.2.1, 2.4.2.4), no gene assigned.
- pyruvate + dGTP(3-) <-> H(+) + dGDP + phosphoenolpyruvate in the intracellular. dGTP:pyruvate 2-O-phosphotransferase (EC 2.7.1.40), encoded by XC_0978 or XC_2203.
- H(+) + ATP + dGDP <-> dGTP(3-) + ADP in the intracellular. ATP:dGDP phosphotransferase (EC 2.7.4.6), encoded by XC_2203 or XC_0978 or MetaCyc_GCQG_2215_MONOMER.
- diphosphate(3-) + DNA <-> dGTP(3-) + DNA in the intracellular. Deoxyguanosine 5'-triphosphate:DNA deoxynucleotidyltransferase (DNA-directed) (EC 2.7.7.7), encoded by XC_0002 or XC_1499 or XC_2880 or XC_3222 or XC_3244 or XC_3255 or XC_3586 or XC_4109.
- adenine + 5-phosphoribosyl diphosphate <-> diphosphate(3-) + AMP in the intracellular. AMP:diphosphate phospho-D-ribosyltransferase (EC 2.4.2.7, 2.4.2.8), encoded by XC_1832 or MetaCyc_GCQG_1835_MONOMER.
- 2 H(+) + diphosphate(3-) + GMP(3-) + AMP <-> NH4(+) + 5'-xanthylate(2-) + ATP in the intracellular. Xanthosine-5'-phosphate:ammonia ligase (AMP-forming) (EC 6.3.4.1, 6.3.5.2), encoded by XC_1935 or XC_4180 or MetaCyc_GCQG_1939_MONOMER.
- H(+) + H2O + guanine <-> NH4(+) + 9H-xanthine in the intracellular. Guanine aminohydrolase (EC 3.5.4.3), encoded by MetaCyc_GCQG_1848_MONOMER.
- 9H-xanthine + 5-phosphoribosyl diphosphate <-> diphosphate(3-) + 5'-xanthylate(2-) in the intracellular. XMP:pyrophosphate phosphoribosyltransferase (EC 2.4.2.22, 2.4.2.8), encoded by XC_2957.
- hypoxanthine + 5-phosphoribosyl diphosphate <-> diphosphate(3-) + IMP(2-) in the intracellular. IMP:diphosphate phospho-D-ribosyltransferase (EC 2.4.2.8), encoded by XC_2957 or MetaCyc_GCQG_2970_MONOMER.
- H(+) + NADH(2-) + 5'-xanthylate(2-) <-> IMP(2-) + H2O + NAD(+) in the intracellular. IMP:NAD+ oxidoreductase (EC 1.1.1.205), encoded by XC_1934 or MetaCyc_GCQG_1938_MONOMER.
- H2O + ITP(3-) <-> H(+) + diphosphate(3-) + IMP(2-) in the intracellular. Inosine 5'-triphosphate pyrophosphohydrolase (EC 3.6.1.-, 3.6.1.19, 3.6.1.8), encoded by XC_1228 or XC_0962.
- IMP(2-) + H2O <-> 5-formamido-1-(5-phospho-D-ribosyl)imidazole-4-carboxamide(2-) in the intracellular. IMP 1,2-hydrolase (decyclizing) (EC 2.1.2.3, 3.5.4.10), encoded by XC_0510 or MetaCyc_GCQG_509_MONOMER.
- 10-formyltetrahydrofolate(2-) + 5-amino-1-(5-phospho-D-ribosyl)imidazole-4-carboxamide(2-) <-> 5-formamido-1-(5-phospho-D-ribosyl)imidazole-4-carboxamide(2-) + (6S)-5,6,7,8-tetrahydrofolate in the intracellular. 10-Formyltetrahydrofolate:5'-phosphoribosyl-5-amino-4-imidazolecarboxamide formyltransferase (EC 2.1.2.3), encoded by XC_0510 or XC_1322 or XC_3106 or MetaCyc_GCQG_509_MONOMER.
- ATP + 5-amino-1-(5-phospho-D-ribosyl)imidazole-4-carboxamide(2-) + formate <-> 5-formamido-1-(5-phospho-D-ribosyl)imidazole-4-carboxamide(2-) + ADP + phosphate in the intracellular. 5-formaminoimidazole-4-carboxamide-1-beta-D-ribofuranosyl 5'-monophosphate synthetase (EC 6.3.4.-), encoded by XC_0510.
- H(+) + N(2)-formyl-N(1)-(5-phospho-D-ribosyl)glycinamide(2-) + (6S)-5,6,7,8-tetrahydrofolate <-> 10-formyltetrahydrofolate(2-) + N(1)-(5-phospho-D-ribosyl)glycinamide(1-) in the intracellular. 10-Formyltetrahydrofolate:5'-phosphoribosylglycinamide formyltransferase (EC 2.1.2.2), encoded by XC_1322 or XC_3106 or XC_0510 or MetaCyc_GCQG_1321_MONOMER.
- H(+) + N(1)-(5-phospho-D-ribosyl)glycinamide(1-) + ADP + phosphate <-> glycine + ATP + 5-phosphonato-D-ribosylaminium(1-) in the intracellular. 5-Phospho-D-ribosylamine:glycine ligase (ADP-forming) (EC 6.3.4.13), encoded by XC_0509 or MetaCyc_GCQG_508_MONOMER.
- hypoxanthine + D-ribose 5-phosphate <-> IMP(2-) + H2O in the intracellular. 5'-Inosinate phosphoribohydrolase (EC 3.2.2.12), encoded by XC_2957.
- guanine + 5-phosphoribosyl diphosphate <-> diphosphate(3-) + GMP(3-) in the intracellular. GMP:diphosphate 5-phospho-alpha-D-ribosyltransferase (EC 2.4.2.22, 2.4.2.7, 2.4.2.8), encoded by XC_2957 or XC_1832 or MetaCyc_GCQG_2970_MONOMER.
- guanosine + phosphate <-> GMP(3-) + H2O in the intracellular. Guanosine 5'-monophosphate phosphohydrolase (EC 3.1.3.1, 3.1.3.2, 3.1.3.25, 3.1.3.31, 3.1.3.5, 3.1.3.6, 3.6.1.11), encoded by XC_2525 or XC_2687 or MetaCyc_GCQG_2699_MONOMER.
- H2O + GTP <-> H(+) + diphosphate(3-) + GMP(3-) in the intracellular. GTP diphosphohydrolase (diphosphate-forming) (EC 3.5.4.25, 3.6.1.19, 3.6.1.55, 3.6.1.8, 3.6.1.9), encoded by XC_1228 or XC_0962.
- H(+) + ATP + sulfate <-> diphosphate(3-) + adenosine 5'-phosphosulfate in the intracellular. ATP:sulfate adenylyltransferase (EC 2.7.7.4), encoded by XC_0993 or XC_0994 or MetaCyc_GCQG_991_MONOMER.
- H(+) + 3'-phosphoadenosine-5'-phosphosulfate + ADP <-> adenosine 5'-phosphosulfate + ATP in the intracellular. ATP:adenylylsulfate 3'-phosphotransferase (EC 2.7.1.25), encoded by XC_0994 or XC_1227 or MetaCyc_GCQG_992_MONOMER.
- H(+) + diphosphate(3-) + 5'-xanthylate(2-) <-> XTP(3-) + H2O in the intracellular. XTP pyrophosphohydrolase (EC 3.6.1.-, 3.6.1.19), encoded by XC_0962.
- H2O + ATP <-> H(+) + diphosphate(3-) + AMP in the intracellular. ATP diphosphohydrolase (diphosphate-forming) (EC 3.6.1.8, 6.5.1.1, 6.5.1.3), encoded by XC_1228.
- dITP + H2O <-> H(+) + diphosphate(3-) + dIMP in the intracellular. 2'-Deoxyinosine-5'-triphosphate pyrophosphohydrolase (EC 3.6.1.-, 3.6.1.19), encoded by XC_0962.
- diphosphate(3-) + 3',5'-cyclic GMP(1-) <-> GTP in the intracellular. GTP diphosphate-lyase (cyclizing; 3',5'-cyclic-GMP-forming) (EC 4.6.1.1, 4.6.1.2), encoded by XC_2962.
- 5-phosphoribosyl diphosphate + 5-amino-4-imidazolecarboxyamide <-> diphosphate(3-) + 5-amino-1-(5-phospho-D-ribosyl)imidazole-4-carboxamide(2-) in the intracellular. 1-(5'-Phosphoribosyl)-5-amino-4-imidazolecarboxamide:pyrophosphate phosphoribosyltransferase (EC 2.4.2.7), encoded by XC_1832.
- (2S)-2-[5-amino-1-(5-O-phosphonato-beta-D-ribosyl)imidazole-4-carboxamido]succinate <-> 5-amino-1-(5-phospho-D-ribosyl)imidazole-4-carboxamide(2-) + fumarate(2-) in the intracellular. 1-(5'-Phosphoribosyl)-5-amino-4-(N-succinocarboxamide)-imidazole AMP-lyase (EC 4.3.2.2), encoded by XC_2744 or MetaCyc_GCQG_2757_MONOMER.
- H2O + hypoxanthine + NAD(+) <-> H(+) + NADH(2-) + 9H-xanthine in the intracellular. hypoxanthine:NAD+ oxidoreductase (EC 1.1.1.204, 1.17.1.4), encoded by XC_1385 or XC_1386 or XC_1387 or XC_3156 or XC_3157 or XC_3158 or XC_3780 or MetaCyc_GCQG_1386_MONOMER.
- H(+) + NADH(2-) + 7,9-dihydro-1H-purine-2,6,8(3H)-trione <-> 9H-xanthine + H2O + NAD(+) in the intracellular. xanthine:NAD+ oxidoreductase (EC 1.1.1.204, 1.17.1.4), encoded by XC_1385 or XC_1386 or XC_1387 or XC_3156 or XC_3157 or XC_3158 or XC_3780.
- H2O + xanthosine <-> 9H-xanthine + beta-D-ribose in the intracellular. Xanthosine ribohydrolase (EC 3.2.2.1), encoded by XC_0946.
- H2O + adenosine <-> adenine + beta-D-ribose in the intracellular. Adenosine ribohydrolase (EC 3.2.2.1, 3.2.2.7, 3.2.2.8), encoded by XC_0946.
- H2O + inosine <-> hypoxanthine + beta-D-ribose in the intracellular. Inosine ribohydrolase (EC 3.2.2.1, 3.2.2.2, 3.2.2.8), encoded by XC_0946.
- H2O + guanosine <-> guanine + beta-D-ribose in the intracellular. Guanosine ribohydrolase (EC 3.2.2.1, 3.2.2.2, 3.2.2.8), encoded by XC_0946.
- guanine + alpha-D-ribose 1-phosphate(2-) <-> guanosine + phosphate in the intracellular. guanosine:phosphate alpha-D-ribosyltransferase (EC 2.4.2.1, 2.4.2.15), encoded by MetaCyc_GCQG_2969_MONOMER.
- H2O + hypoxanthine + dioxygen <-> 9H-xanthine + hydrogen peroxide in the intracellular. Hypoxanthine:oxygen oxidoreductase (EC 1.17.1.4, 1.17.3.2, 1.2.3.11), encoded by XC_1385 or XC_1386 or XC_1387 or XC_3156 or XC_3157 or XC_3158 or XC_3780.
- hydrogen peroxide + 7,9-dihydro-1H-purine-2,6,8(3H)-trione <-> 9H-xanthine + H2O + dioxygen in the intracellular. Xanthine:oxygen oxidoreductase (EC 1.17.3.2), encoded by XC_1385 or XC_1386 or XC_1387 or XC_3156 or XC_3157 or XC_3158 or XC_3780.
- 9H-xanthine + alpha-D-ribose 1-phosphate(2-) <-> xanthosine + phosphate in the intracellular. Xanthosine:orthophosphate ribosyltransferase (EC 2.4.2.-, 2.4.2.1), encoded by MetaCyc_GCQG_2969_MONOMER.
- H2O + 5'-xanthylate(2-) <-> xanthosine + phosphate in the intracellular. Xanthosine 5'-phosphate phosphohydrolase (EC 3.1.3.5), encoded by XC_2525 or XC_2687 or MetaCyc_GCQG_2699_MONOMER.
- hypoxanthine + alpha-D-ribose 1-phosphate(2-) <-> inosine + phosphate in the intracellular. inosine:phosphate alpha-D-ribosyltransferase (EC 2.4.2.1, 2.4.2.15, 2.4.2.44), encoded by MetaCyc_GCQG_2969_MONOMER.
- adenosine + phosphate <-> adenine + alpha-D-ribose 1-phosphate(2-) in the intracellular. Adenosine:phosphate alpha-D-ribosyltransferase (EC 2.4.2.1, 2.4.2.28), encoded by XC_0946 or MetaCyc_GCQG_2969_MONOMER.
- alpha-D-ribose 1-phosphate(2-) <-> D-ribose 5-phosphate in the intracellular. D-Ribose 1,5-phosphomutase (EC 5.4.2.2, 5.4.2.7), encoded by XC_3608 or XC_3941.
- H(+) + AMP + 5-phosphoribosyl diphosphate <-> ATP + D-ribose 5-phosphate in the intracellular. ATP:D-ribose-5-phosphate diphosphotransferase (EC 2.7.6.1), encoded by XC_3358 or MetaCyc_GCQG_3385_MONOMER.
- H2O + ADP-D-ribose <-> 2 H(+) + AMP + D-ribose 5-phosphate in the intracellular. ADP-ribose ribophosphohydrolase (EC 3.6.1.-, 3.6.1.13, 3.6.1.21, 3.6.1.53), encoded by XC_3392 or XC_1226 or MetaCyc_GCQG_1225_MONOMER.
- H(+) + GTP + ADP <-> ATP + GDP(2-) in the intracellular. ATP:GDP phosphotransferase (EC 2.7.4.6, 2.7.4.8), encoded by XC_2203 or XC_0978.
- H(+) + H2O + GTP <-> H(+) + GDP(2-) + phosphate in the intracellular. GTP phosphohydrolase (EC 3.6.1.15, 3.6.1.3, 3.6.1.5, 3.6.5.-, 3.6.5.1, 3.6.5.2, 3.6.5.3, 3.6.5.4, 3.6.5.5, 3.6.5.6, 3.6.5.n1), encoded by MetaCyc_GCQG_3105_MONOMER or MetaCyc_GCQG_3365_MONOMER or MetaCyc_GCQG_3378_MONOMER or MetaCyc_GCQG_3501_MONOMER or MetaCyc_GCQG_4258_MONOMER.
- H(+) + 5-hydroxy-2-oxo-4-ureido-2,5-dihydro-1H-imidazole-5-carboxylate <-> CO(2) + Allantoin in the intracellular. 2-oxo-4-hydroxy-4-carboxy-5-ureidoimidazoline decarboxylase (EC 4.1.1.-, 4.1.1.n1), encoded by XC_0290.
- H2O + Allantoin <-> H(+) + allantoate in the intracellular. Allantoin amidohydrolase (EC 3.5.2.5), encoded by MetaCyc_GCQG_1861_MONOMER.
- H(+) + (2S)-2-[5-amino-1-(5-O-phosphonato-beta-D-ribosyl)imidazole-4-carboxamido]succinate + ADP + phosphate <-> ATP + L-aspartate(1-) + 5-amino-1-(5-phosphonato-D-ribosyl)imidazole-4-carboxylate in the intracellular. 1-(5-Phosphoribosyl)-5-amino-4-carboxyimidazole:L-aspartate ligase (ADP-forming) (EC 6.3.2.6), encoded by XC_0467 or MetaCyc_GCQG_464_MONOMER.
- 5-amino-1-(5-phosphonato-D-ribosyl)imidazole-4-carboxylate <-> 5-carboxylatoamino-1-(5-O-phosphonato-D-ribosyl)imidazole(3-) in the intracellular. 5-carboxyamino-1-(5-phospho-D-ribosyl)imidazole carboxymutase (EC 5.4.99.18), encoded by XC_1613 or MetaCyc_GCQG_1613_MONOMER.
- ATP + ADP <-> ATP + ADP in the intracellular. ATP:ADP phosphatransferase (EC 2.4.2.12, 2.7.4.6, 3.6.4.10), encoded by XC_2203 or XC_0978.
- AMP + ATP <-> 2 ADP in the intracellular. ATP:AMP phosphotransferase (EC 2.7.4.3), encoded by XC_0873 or MetaCyc_GCQG_871_MONOMER.
- H(+) + AMP + ADP <-> adenosine + ATP in the intracellular. ATP:adenosine 5'-phosphotransferase (EC 2.7.1.20, 2.7.1.74), encoded by XC_0690 or XC_2525 or XC_2687.
- adenosine + phosphate <-> AMP + H2O in the intracellular. Adenosine 5'-monophosphate phosphohydrolase (EC 3.1.3.1, 3.1.3.2, 3.1.3.31, 3.1.3.5, 3.1.3.6, 3.6.1.11, 3.6.1.5, 3.6.1.9), encoded by XC_2525 or XC_2687 or XC_0690 or MetaCyc_GCQG_2699_MONOMER.
- H(+) + ATP + IDP <-> ITP(3-) + ADP in the intracellular. ATP:IDP phosphotransferase (EC 2.7.4.6), encoded by XC_2203.
- H(+) + 5-hydroxy-2-oxo-4-ureido-2,5-dihydro-1H-imidazole-5-carboxylate <-> 5-hydroxyisouric acid + H2O in the intracellular. 5-hydroxyisourate amidohydrolase (EC 3.5.2.17), encoded by XC_0288.
- 2 H(+) + guanosine 3',5'-bis(diphosphate) + phosphate <-> H(+) + guanosine 3'-diphosphate 5'-triphosphate + H2O in the intracellular. guanosine 3'-diphosphate 5'-triphosphate 5'-phosphohydrolase (EC 3.6.1.11, 3.6.1.40), encoded by XC_3275 or MetaCyc_GCQG_3298_MONOMER.
- H(+) + AMP + guanosine 3'-diphosphate 5'-triphosphate <-> ATP + GTP in the intracellular. ATP:GTP 3'-diphosphotransferase (EC 2.7.6.5), encoded by XC_1173 or MetaCyc_GCQG_1173_MONOMER.
- 2 H(+) + 2 ADP <-> P(1),P(4)-bis(5'-adenosyl) tetraphosphate(4-) + H2O in the intracellular. P1,P4-bis(5'-adenosyl)-tetraphosphate nucleotidebisphosphohydrolase (EC 3.6.1.41), encoded by XC_3442 or MetaCyc_GCQG_3470_MONOMER.
- H2O + ATP <-> H(+) + ADP + phosphate in the intracellular. ATP phosphohydrolase (EC 3.6.3.6), encoded by XC_1228 or MetaCyc_GCQG_1162_MONOMER or MetaCyc_GCQG_268_MONOMER or MetaCyc_GCQG_2440_MONOMER.
- dIDP + ATP <-> dITP + ADP in the intracellular. ATP:dIDP phosphotransferase (EC 2.7.4.6), encoded by XC_2203.

Subsystem: Purine metabolism